# Metabolic pathways - Pectobacterium punjabense (part 8 of 8)
KEGG pathway ppuj01100
Organism: Pectobacterium punjabense (Prokaryotes > Bacteria > Enterobacteria > Pectobacterium)
Genes are placed on KEGG's reference pathway by orthology. The organism may not use every step.

Further reactions:
* L-Asparagine <=> L-Aspartate. ATP + L-Aspartate + Ammonia <=> AMP + Diphosphate + L-Asparagine (R00483, EC 6.3.1.1). Catalysed by aspartate--ammonia ligase: E2566_21575.
* L-Asparagine <=> L-Aspartate. L-Asparagine + H2O <=> L-Aspartate + Ammonia (R00485, EC 3.5.1.1). Catalysed by L-asparaginase: E2566_05685, ansA (E2566_10505); L-asparaginase / beta-aspartyl-peptidase: E2566_20835.
* ITP <=> IDP. ITP + H2O <=> IDP + Orthophosphate (R00719, EC 3.6.1.73). Catalysed by inosine/xanthosine triphosphatase: yjjX (E2566_18580).
* ITP <=> IMP. ITP + H2O <=> IMP + Diphosphate (R00720, EC 3.6.1.66). Catalysed by XTP/dITP diphosphohydrolase: E2566_17370; nucleoside triphosphate diphosphatase: mazG.
* ITP <=> IDP. ATP + IDP <=> ADP + ITP (R00722, EC 2.7.4.6). Catalysed by nucleoside-diphosphate kinase: E2566_15575.
* Ethanol <=> Acetaldehyde. Ethanol + NADP+ <=> Acetaldehyde + NADPH + H+ (R00746, EC 1.1.1.2). Catalysed by alcohol/geraniol dehydrogenase (NADP+): E2566_15410; alcohol dehydrogenase (NADP+): E2566_18955.
* Ethanol <=> Acetaldehyde. Ethanol + NAD+ <=> Acetaldehyde + NADH + H+ (R00754, EC 1.1.1.1). Catalysed by alcohol dehydrogenase: E2566_02355; S-(hydroxymethyl)glutathione dehydrogenase / alcohol dehydrogenase: E2566_08970; acetaldehyde dehydrogenase / alcohol dehydrogenase: adhE; alcohol dehydrogenase, propanol-preferring: adhP.
* D-Ribose <=> D-Ribose 5-phosphate. ATP + D-Ribose <=> ADP + D-Ribose 5-phosphate (R01051, EC 2.7.1.15). Catalysed by ribokinase: E2566_17925, rbsK (E2566_19975), rbsK (E2566_21520).
* ADP-ribose <=> D-Ribose 5-phosphate. ADP-ribose + H2O <=> AMP + D-Ribose 5-phosphate (R01054, EC 3.6.1.13, 3.6.1.-). Catalysed by ADP-ribose diphosphatase: E2566_01870; ADP compounds hydrolase: nudE (E2566_19750).
* Butanal <=> Butanoyl-CoA. Butanal + CoA + NAD+ <=> Butanoyl-CoA + NADH + H+ (R01172, EC 1.2.1.10). Catalysed by acetaldehyde dehydrogenase / alcohol dehydrogenase: adhE.
* O-Acetyl-L-homoserine <=> L-Homocysteine. O-Acetyl-L-homoserine + Hydrogen sulfide <=> L-Homocysteine + Acetate (R01287, EC 2.5.1.49). Catalysed by O-acetylhomoserine (thiol)-lyase: E2566_04005.
* 2-Oxosuccinamate <=> Oxaloacetate. 2-Oxosuccinamate + H2O <=> Oxaloacetate + Ammonia (R00348, EC 3.5.1.3). Catalysed by omega-amidase: E2566_16625.
* Phenyllactate <=> Phenylpyruvate. Phenyllactate + NAD+ <=> Phenylpyruvate + NADH + H+ (R01370, EC 1.1.1.237). Catalysed by hydroxycarboxylate dehydrogenase B: E2566_09885.
* Phenyllactate <=> Phenylpyruvate. Phenyllactate + NADP+ <=> Phenylpyruvate + NADPH + H+ (R01371, EC 1.1.1.237). Catalysed by hydroxycarboxylate dehydrogenase B: E2566_09885.
* Acyl-[acyl-carrier protein] <=> trans-2,3-Dehydroacyl-[acyl-carrier protein]. Acyl-[acyl-carrier protein] + NADP+ <=> trans-2,3-Dehydroacyl-[acyl-carrier protein] + NADPH + H+ (R01404, EC 1.3.1.10). Catalysed by enoyl-[acyl-carrier protein] reductase I: fabI.
* 1,4-beta-D-Xylan <=> D-Xylose. D-Xylose + 1,4-beta-D-Xylan <=> 1,4-beta-D-Xylan + H2O (R01433, EC 3.2.1.37). Catalysed by xylan 1,4-beta-xylosidase: E2566_11355, E2566_18315.
* D-Xylose <=> D-Xylulose (R01432, EC 5.3.1.5). Catalysed by xylose isomerase: xylA.
* Cob(I)alamin <=> Cobamide coenzyme. ATP + Cob(I)alamin <=> Triphosphate + Cobamide coenzyme (R01492, EC 2.5.1.17). Catalysed by cob(I)alamin adenosyltransferase: cobO.
* Deoxycytidine <=> dCMP. dCMP + H2O <=> Deoxycytidine + Orthophosphate (R01664, EC 3.1.3.5, 3.1.3.89). Catalysed by 5'-deoxynucleotidase: E2566_14505; 5'-nucleotidase / UDP-sugar diphosphatase: E2566_06110.
* Butanoic acid <=> Butanoyl-CoA. Butanoyl-CoA + Acetate <=> Butanoic acid + Acetyl-CoA (R01179, EC 2.8.3.8). Catalysed by acetate CoA/acetoacetate CoA-transferase alpha subunit: atoD.
* Pyridoxal <=> Pyridoxamine. Pyridoxamine + H2O + Oxygen <=> Pyridoxal + Ammonia + Hydrogen peroxide (R01710, EC 1.4.3.5). Catalysed by pyridoxamine 5'-phosphate oxidase: pdxH.
* Pyridoxal <=> Pyridoxine. Pyridoxine + Oxygen <=> Pyridoxal + Hydrogen peroxide (R01711, EC 1.4.3.5). Catalysed by pyridoxamine 5'-phosphate oxidase: pdxH.
* (R)-S-Lactoylglutathione <=> (R)-Lactate. (R)-S-Lactoylglutathione + H2O <=> Glutathione + (R)-Lactate (R01736, EC 3.1.2.6). Catalysed by hydroxyacylglutathione hydrolase: E2566_09555, gloB (E2566_16200).
* 2-Keto-D-gluconic acid <=> D-Gluconic acid. D-Gluconic acid + NADP+ <=> 2-Keto-D-gluconic acid + NADPH + H+ (R01739, EC 1.1.1.215). Catalysed by glyoxylate/hydroxypyruvate/2-ketogluconate reductase: ghrB.
* O-Acetyl-L-homoserine <=> L-Homoserine. Acetyl-CoA + L-Homoserine <=> CoA + O-Acetyl-L-homoserine (R01776, EC 2.3.1.31). Catalysed by homoserine O-acetyltransferase/O-succinyltransferase: E2566_02240; homoserine O-succinyltransferase/O-acetyltransferase: metA.
* Quinate <=> 3-Dehydroquinate. Quinate + PQQ <=> PQQH2 + 3-Dehydroquinate (R01873, EC 1.1.5.8). Catalysed by quinate dehydrogenase (quinone): E2566_14365.
* D-Glucosamine <=> D-Glucosamine 6-phosphate. ATP + D-Glucosamine <=> ADP + D-Glucosamine 6-phosphate (R01961, EC 2.7.1.8). Catalysed by glucosamine kinase: E2566_17740, E2566_17745.
* O-Acetyl-L-homoserine <=> L-Homocysteine. O-Acetyl-L-homoserine + Thiosulfate + Thioredoxin + H+ <=> L-Homocysteine + Sulfite + Thioredoxin disulfide + Acetate (R02026). Catalysed by cystathionine gamma-synthase: metB; O-acetylhomoserine (thiol)-lyase: E2566_04005.
* Mannitol <=> D-Mannitol 1-phosphate. D-Mannitol 1-phosphate + H2O <=> Mannitol + Orthophosphate (R02167, EC 3.1.3.22). Catalysed by mannitol-1-/sugar-/sorbitol-6-phosphatase: E2566_14515; mannitol-1-/sugar-/sorbitol-6-/2-deoxyglucose-6-phosphatase: hxpB (E2566_10225).
* D-Mannitol 1-phosphate <=> D-Fructose 6-phosphate. D-Mannitol 1-phosphate + NAD+ <=> D-Fructose 6-phosphate + NADH + H+ (R00758, EC 1.1.1.17). Catalysed by mannitol-1-phosphate 5-dehydrogenase: E2566_21110.
* Propane-1,2-diol <=> (S)-Lactaldehyde. Propane-1,2-diol + NAD+ <=> (S)-Lactaldehyde + NADH + H+ (R02257, EC 1.1.1.77). Catalysed by lactaldehyde reductase: fucO.
* (S)-Lactaldehyde <=> (S)-Lactate. (S)-Lactaldehyde + NAD+ + H2O <=> (S)-Lactate + NADH + H+ (R01446, EC 1.2.1.22). Catalysed by lactaldehyde dehydrogenase / glycolaldehyde dehydrogenase: aldA.
* Arachidonate <=> Phosphatidylcholine. Phosphatidylcholine + H2O <=> 1-Acyl-sn-glycero-3-phosphocholine + Arachidonate (R01317, EC 3.1.1.4). Catalysed by phospholipase A1/A2: pldA.
* Nicotinamide-beta-riboside <=> Nicotinamide. Nicotinamide-beta-riboside + Orthophosphate <=> Nicotinamide + alpha-D-Ribose 1-phosphate (R02294, EC 2.4.2.1). Catalysed by purine-nucleoside phosphorylase: deoD.
* Nicotinamide-beta-riboside <=> Nicotinamide D-ribonucleotide. Nicotinamide D-ribonucleotide + H2O <=> Nicotinamide-beta-riboside + Orthophosphate (R02323, EC 3.1.3.5). Catalysed by 5'-nucleotidase / UDP-sugar diphosphatase: E2566_06110.
* Nicotinamide D-ribonucleotide <=> NAD+. NAD+ + H2O <=> AMP + Nicotinamide D-ribonucleotide (R00103, EC 3.6.1.22, 3.6.1.9). Catalysed by NAD+ diphosphatase: nudC; nucleoside triphosphate diphosphatase: mazG.
* Nicotinamide D-ribonucleotide <=> NAD+. ATP + Nicotinamide D-ribonucleotide <=> Diphosphate + NAD+ (R00137, EC 2.7.7.1, 2.7.7.18). Catalysed by nicotinate-nucleotide adenylyltransferase: nadD; HTH-type transcriptional regulator, transcriptional repressor of NAD biosynthesis genes: nadR.
* Nicotinamide D-ribonucleotide <=> Nicotinate D-ribonucleotide. Nicotinamide D-ribonucleotide + H2O <=> Nicotinate D-ribonucleotide + Ammonia (R02322, EC 3.5.1.42). Catalysed by nicotinamide-nucleotide amidase: pncC (E2566_16390).
* Nicotinamide-beta-riboside <=> Nicotinamide D-ribonucleotide. ATP + Nicotinamide-beta-riboside <=> ADP + Nicotinamide D-ribonucleotide (R02324, EC 2.7.1.22). Catalysed by HTH-type transcriptional regulator, transcriptional repressor of NAD biosynthesis genes: nadR.
* L-Rhamnose <=> L-Rhamnulose (R02437, EC 5.3.1.14). Catalysed by L-rhamnose isomerase: E2566_02625.
* L-Rhamnulose <=> L-Rhamnulose 1-phosphate. ATP + L-Rhamnulose <=> ADP + L-Rhamnulose 1-phosphate (R03014, EC 2.7.1.5). Catalysed by rhamnulokinase: rhaB.
* L-Rhamnulose 1-phosphate <=> Glycerone phosphate. L-Rhamnulose 1-phosphate <=> Glycerone phosphate + (S)-Lactaldehyde (R02263, EC 4.1.2.19). Catalysed by rhamnulose-1-phosphate aldolase: rhaD.
* Deoxycytidine <=> Deoxyuridine. Deoxycytidine + H2O <=> Deoxyuridine + Ammonia (R02485, EC 3.5.4.5). Catalysed by cytidine deaminase: cdd.
* Deoxyuridine <=> dUMP. ATP + Deoxyuridine <=> ADP + dUMP (R02099, EC 2.7.1.21). Catalysed by thymidine kinase: E2566_10580.
* Deoxyuridine <=> dUMP. dUMP + H2O <=> Deoxyuridine + Orthophosphate (R02102, EC 3.1.3.5, 3.1.3.89). Catalysed by 5'-deoxynucleotidase: E2566_14505; 5'-nucleotidase / UDP-sugar diphosphatase: E2566_06110.
* Deoxyuridine <=> Uracil. Deoxyuridine + Orthophosphate <=> Uracil + 2-Deoxy-D-ribose 1-phosphate (R02484, EC 2.4.2.3, 2.4.2.4, 2.4.2.1). Catalysed by uridine phosphorylase: E2566_20590; thymidine phosphorylase: deoA; purine-nucleoside phosphorylase: deoD.
* (R)-S-Lactoylglutathione <=> Methylglyoxal. (R)-S-Lactoylglutathione <=> Glutathione + Methylglyoxal (R02530, EC 4.4.1.5). Catalysed by lactoylglutathione lyase: E2566_11220, gloA (E2566_12355).
* Mannitol <=> D-Mannitol 1-phosphate. Protein N(pi)-phospho-L-histidine + Mannitol <=> Protein histidine + D-Mannitol 1-phosphate (R02704, EC 2.7.1.197). Catalysed by mannitol PTS system EIICBA or EIICB component: E2566_21115.
* beta-D-Fructose 6-phosphate <=> alpha-D-Glucose 6-phosphate. alpha-D-Glucose 6-phosphate <=> beta-D-Fructose 6-phosphate (R02740, EC 5.3.1.9). Catalysed by glucose-6-phosphate isomerase: E2566_19110.
* 2-Deoxy-D-ribose 1-phosphate <=> 2-Deoxy-D-ribose 5-phosphate (R02749, EC 5.4.2.7). Catalysed by phosphopentomutase: deoB.
* 2-Deoxy-D-ribose 5-phosphate <=> D-Glyceraldehyde 3-phosphate. 2-Deoxy-D-ribose 5-phosphate <=> D-Glyceraldehyde 3-phosphate + Acetaldehyde (R01066, EC 4.1.2.4). Catalysed by deoxyribose-phosphate aldolase: E2566_09050.
* 2-Deoxy-D-ribose 5-phosphate <=> Deoxyribose. 2-Deoxy-D-ribose 5-phosphate + ADP <=> Deoxyribose + ATP (R02750, EC 2.7.1.15). Catalysed by ribokinase: E2566_17925, rbsK.
* 3-Oxoacyl-[acyl-carrier protein] <=> (3R)-3-Hydroxyacyl-[acyl-carrier protein]. (3R)-3-Hydroxyacyl-[acyl-carrier protein] + NADP+ <=> 3-Oxoacyl-[acyl-carrier protein] + NADPH + H+ (R02767, EC 1.1.1.100). Catalysed by 3-oxoacyl-[acyl-carrier protein] reductase: fabG.
* (3R)-3-Hydroxyacyl-[acyl-carrier protein] <=> trans-2,3-Dehydroacyl-[acyl-carrier protein]. (3R)-3-Hydroxyacyl-[acyl-carrier protein] <=> trans-2,3-Dehydroacyl-[acyl-carrier protein] + H2O (R10208, EC 4.2.1.59). Catalysed by 3-hydroxyacyl-[acyl-carrier protein] dehydratase / trans-2-decenoyl-[acyl-carrier protein] isomerase: fabA; 3-hydroxyacyl-[acyl-carrier-protein] dehydratase: fabZ.
* UDP-N-acetylmuramoyl-L-alanine <=> UDP-N-acetylmuramoyl-L-alanyl-D-glutamate. ATP + UDP-N-acetylmuramoyl-L-alanine + D-Glutamate <=> ADP + Orthophosphate + UDP-N-acetylmuramoyl-L-alanyl-D-glutamate (R02783, EC 6.3.2.9). Catalysed by UDP-N-acetylmuramoylalanine--D-glutamate ligase: murD (E2566_18170).
* UDP-N-acetylmuramoyl-L-alanyl-gamma-D-glutamyl-L-lysine <=> UDPMurNAc(oyl-L-Ala-D-gamma-Glu-L-Lys-D-Ala-D-Ala). ATP + UDP-N-acetylmuramoyl-L-alanyl-gamma-D-glutamyl-L-lysine + D-Alanyl-D-alanine <=> ADP + Orthophosphate + UDPMurNAc(oyl-L-Ala-D-gamma-Glu-L-Lys-D-Ala-D-Ala) (R04573, EC 6.3.2.10). Catalysed by UDP-N-acetylmuramoyl-tripeptide--D-alanyl-D-alanine ligase: murF.
* UDPMurNAc(oyl-L-Ala-D-gamma-Glu-L-Lys-D-Ala-D-Ala) <=> MurAc(oyl-L-Ala-D-gamma-Glu-L-Lys-D-Ala-D-Ala)-diphospho-undecaprenol. UDPMurNAc(oyl-L-Ala-D-gamma-Glu-L-Lys-D-Ala-D-Ala) + di-trans,poly-cis-Undecaprenyl phosphate <=> UMP + MurAc(oyl-L-Ala-D-gamma-Glu-L-Lys-D-Ala-D-Ala)-diphospho-undecaprenol (R05629, EC 2.7.8.13). Catalysed by phospho-N-acetylmuramoyl-pentapeptide-transferase: mraY.
* MurAc(oyl-L-Ala-D-gamma-Glu-L-Lys-D-Ala-D-Ala)-diphospho-undecaprenol <=> Undecaprenyl-diphospho-N-acetylmuramoyl-(N-acetylglucosamine)-L-alanyl-gamma-D-glutamyl-L-lysyl-D-alanyl-D-alanine. MurAc(oyl-L-Ala-D-gamma-Glu-L-Lys-D-Ala-D-Ala)-diphospho-undecaprenol + UDP-N-acetyl-alpha-D-glucosamine <=> Undecaprenyl-diphospho-N-acetylmuramoyl-(N-acetylglucosamine)-L-alanyl-gamma-D-glutamyl-L-lysyl-D-alanyl-D-alanine + UDP (R05662, EC 2.4.1.227). Catalysed by UDP-N-acetylglucosamine--N-acetylmuramyl-(pentapeptide) pyrophosphoryl-undecaprenol N-acetylglucosamine transferase: murG.
* XTP <=> Xanthosine 5'-phosphate. XTP + H2O <=> Xanthosine 5'-phosphate + Diphosphate (R02720, EC 3.6.1.66). Catalysed by XTP/dITP diphosphohydrolase: E2566_17370.
* Pantetheine <=> Pantetheine 4'-phosphate. ATP + Pantetheine <=> ADP + Pantetheine 4'-phosphate (R02971, EC 2.7.1.33). Catalysed by type I pantothenate kinase: coaA.
* UDP-N-acetylmuramoyl-L-alanine <=> UDP-N-acetylmuramate. ATP + UDP-N-acetylmuramate + L-Alanine <=> ADP + Orthophosphate + UDP-N-acetylmuramoyl-L-alanine (R03193, EC 6.3.2.8). Catalysed by UDP-N-acetylmuramate--alanine ligase: murC (E2566_18155).
* O-Acetyl-L-homoserine <=> L-Cystathionine. O-Acetyl-L-homoserine + L-Cysteine <=> L-Cystathionine + Acetate (R03217, EC 2.5.1.48). Catalysed by cystathionine gamma-synthase: metB.
* (R)-3-(4-Hydroxyphenyl)lactate <=> 3-(4-Hydroxyphenyl)pyruvate. (R)-3-(4-Hydroxyphenyl)lactate + NAD+ <=> 3-(4-Hydroxyphenyl)pyruvate + NADH + H+ (R03337, EC 1.1.1.237). Catalysed by hydroxycarboxylate dehydrogenase B: E2566_09885.
* (R)-3-(4-Hydroxyphenyl)lactate <=> 3-(4-Hydroxyphenyl)pyruvate. (R)-3-(4-Hydroxyphenyl)lactate + NADP+ <=> 3-(4-Hydroxyphenyl)pyruvate + NADPH + H+ (R03339, EC 1.1.1.237). Catalysed by hydroxycarboxylate dehydrogenase B: E2566_09885.
* 2',3'-Cyclic AMP <=> 3'-AMP. 2',3'-Cyclic AMP + H2O <=> 3'-AMP (R03537, EC 3.1.4.16). Catalysed by 2',3'-cyclic-nucleotide 2'-phosphodiesterase / 3'-nucleotidase: E2566_17230, E2566_21295.
* 3'-AMP <=> Adenosine. 3'-AMP + H2O <=> Adenosine + Orthophosphate (R01562, EC 3.1.3.6). Catalysed by 2',3'-cyclic-nucleotide 2'-phosphodiesterase / 3'-nucleotidase: E2566_17230, E2566_21295.
* 2',3'-Cyclic UMP <=> 3'-UMP. 2',3'-Cyclic UMP + H2O <=> 3'-UMP (R03538, EC 3.1.4.16). Catalysed by 2',3'-cyclic-nucleotide 2'-phosphodiesterase / 3'-nucleotidase: E2566_17230, E2566_21295.
* 3'-UMP <=> Uridine. 3'-UMP + H2O <=> Uridine + Orthophosphate (R01877, EC 3.1.3.6). Catalysed by 2',3'-cyclic-nucleotide 2'-phosphodiesterase / 3'-nucleotidase: E2566_17230, E2566_21295.
* Carbamate <=> Carbamoyl phosphate. ATP + Carbamate <=> ADP + Carbamoyl phosphate (R01395, EC 6.3.5.5). Catalysed by carbamoyl-phosphate synthase large subunit: carB; carbamoyl-phosphate synthase small subunit: E2566_18445.
* D-Allose <=> D-Allose 6-phosphate. ATP + D-Allose <=> ADP + D-Allose 6-phosphate (R03576, EC 2.7.1.55). Catalysed by allose kinase: alsK (E2566_17930).
* D-Allulose 6-phosphate <=> D-Fructose 6-phosphate (R09031, EC 5.1.3.-). Catalysed by D-allulose-6-phosphate 3-epimerase: E2566_17935.
* L-Selenocysteine <=> L-Alanine + Hydrogen selenide. L-Selenocysteine + Reduced acceptor <=> Hydrogen selenide + L-Alanine + Acceptor (R03599, EC 4.4.1.16). Catalysed by cysteine desulfurase / selenocysteine lyase: sufS (E2566_12710).
* Linoleate <=> Phosphatidylcholine. Phosphatidylcholine + H2O <=> 1-Acyl-sn-glycero-3-phosphocholine + Linoleate (R07064, EC 3.1.1.4). Catalysed by phospholipase A1/A2: pldA.
* Glutaminyl-tRNA <=> L-Glutamine. ATP + L-Glutamine + tRNA(Gln) <=> AMP + Diphosphate + Glutaminyl-tRNA (R03652, EC 6.1.1.18). Catalysed by glutaminyl-tRNA synthetase: glnS (E2566_06715).
* Phylloquinone <=> Phylloquinol. Phylloquinone + NADH + H+ <=> Phylloquinol + NAD+ (R03816, EC 1.6.5.2). Catalysed by NAD(P)H dehydrogenase (quinone): E2566_04590; NAD(P)H dehydrogenase (quinone): E2566_17235; NAD(P)H dehydrogenase (quinone): E2566_21820.
* 2',3'-Cyclic CMP <=> 3'-CMP. 2',3'-Cyclic CMP + H2O <=> 3'-CMP (R03929, EC 3.1.4.16). Catalysed by 2',3'-cyclic-nucleotide 2'-phosphodiesterase / 3'-nucleotidase: E2566_17230, E2566_21295.
* 3'-CMP <=> Cytidine. 3'-CMP + H2O <=> Cytidine + Orthophosphate (R02370, EC 3.1.3.6). Catalysed by 2',3'-cyclic-nucleotide 2'-phosphodiesterase / 3'-nucleotidase: E2566_17230, E2566_21295.
* 3-Hydroxyisovaleryl-CoA <=> 3-Methylcrotonyl-CoA. 3-Hydroxyisovaleryl-CoA <=> 3-Methylcrotonyl-CoA + H2O (R04137, EC 4.2.1.17). Catalysed by 3-hydroxyacyl-CoA dehydrogenase / enoyl-CoA hydratase / 3-hydroxybutyryl-CoA epimerase: fadJ; 3-hydroxyacyl-CoA dehydrogenase / enoyl-CoA hydratase / 3-hydroxybutyryl-CoA epimerase / enoyl-CoA isomerase: fadB.
* alpha-D-Galactosyl-(1->4)-beta-D-galactosyl-(1->4)-beta-D-glucosyl-(1<->1)-ceramide <=> Lactosylceramide. alpha-D-Galactosyl-(1->4)-beta-D-galactosyl-(1->4)-beta-D-glucosyl-(1<->1)-ceramide + H2O <=> D-Galactose + Lactosylceramide (R03618, EC 3.2.1.22). Catalysed by alpha-galactosidase: E2566_03690.
* (2S,3S)-3-Hydroxy-2-methylbutanoyl-CoA <=> 2-Methylacetoacetyl-CoA. (2S,3S)-3-Hydroxy-2-methylbutanoyl-CoA + NAD+ <=> 2-Methylacetoacetyl-CoA + NADH + H+ (R04203, EC 1.1.1.35). Catalysed by 3-hydroxyacyl-CoA dehydrogenase / enoyl-CoA hydratase / 3-hydroxybutyryl-CoA epimerase: fadJ; 3-hydroxyacyl-CoA dehydrogenase / enoyl-CoA hydratase / 3-hydroxybutyryl-CoA epimerase / enoyl-CoA isomerase: fadB.
* (2S,3S)-3-Hydroxy-2-methylbutanoyl-CoA <=> 2-Methylbut-2-enoyl-CoA. (2S,3S)-3-Hydroxy-2-methylbutanoyl-CoA <=> 2-Methylbut-2-enoyl-CoA + H2O (R04204, EC 4.2.1.17). Catalysed by 3-hydroxyacyl-CoA dehydrogenase / enoyl-CoA hydratase / 3-hydroxybutyryl-CoA epimerase: fadJ; 3-hydroxyacyl-CoA dehydrogenase / enoyl-CoA hydratase / 3-hydroxybutyryl-CoA epimerase / enoyl-CoA isomerase: fadB.
* L-Selenocysteine <=> L-Selenocystathionine. O-Phosphorylhomoserine + L-Selenocysteine <=> L-Selenocystathionine + Orthophosphate (R04944, EC 2.5.1.48). Catalysed by cystathionine gamma-synthase: metB.
* L-Selenocystathionine <=> Selenohomocysteine. L-Selenocystathionine + H2O <=> Selenohomocysteine + Ammonia + Pyruvate (R04941, EC 4.4.1.13). Catalysed by cysteine-S-conjugate beta-lyase: metC.
* Selenohomocysteine <=> L-Selenomethionine. Selenohomocysteine + 5-Methyltetrahydropteroyltri-L-glutamate <=> L-Selenomethionine + Tetrahydropteroyltri-L-glutamate (R09365, EC 2.1.1.13, 2.1.1.14). Catalysed by 5-methyltetrahydrofolate--homocysteine methyltransferase: metH; 5-methyltetrahydropteroyltriglutamate--homocysteine methyltransferase: E2566_15030, metE.
* L-Selenomethionine <=> Selenomethionyl-tRNA(Met). ATP + L-Selenomethionine + tRNA(Met) <=> AMP + Diphosphate + Selenomethionyl-tRNA(Met) (R04773, EC 6.1.1.10). Catalysed by methionyl-tRNA synthetase: metG (E2566_07140).
* L-Selenocysteine <=> L-Selenocystathionine. O-Succinyl-L-homoserine + L-Selenocysteine <=> L-Selenocystathionine + Succinate (R04946, EC 2.5.1.48). Catalysed by cystathionine gamma-synthase: metB.
* 2',3'-Cyclic GMP <=> Guanosine 3'-phosphate. 2',3'-Cyclic GMP + H2O <=> Guanosine 3'-phosphate (R05135, EC 3.1.4.16). Catalysed by 2',3'-cyclic-nucleotide 2'-phosphodiesterase / 3'-nucleotidase: E2566_17230, E2566_21295.
* Guanosine 3'-phosphate <=> Guanosine. Guanosine 3'-phosphate + H2O <=> Guanosine + Orthophosphate (R02148, EC 3.1.3.6). Catalysed by 2',3'-cyclic-nucleotide 2'-phosphodiesterase / 3'-nucleotidase: E2566_17230, E2566_21295.
* trans-3-Chloroallyl aldehyde <=> trans-3-Chloro-2-propene-1-ol. trans-3-Chloro-2-propene-1-ol + NAD+ <=> trans-3-Chloroallyl aldehyde + NADH + H+ (R05233, EC 1.1.1.1). Catalysed by alcohol dehydrogenase: E2566_02355; S-(hydroxymethyl)glutathione dehydrogenase / alcohol dehydrogenase: E2566_08970; acetaldehyde dehydrogenase / alcohol dehydrogenase: adhE; alcohol dehydrogenase, propanol-preferring: adhP.
* cis-3-Chloroallyl aldehyde <=> cis-3-Chloro-2-propene-1-ol. cis-3-Chloro-2-propene-1-ol + NAD+ <=> cis-3-Chloroallyl aldehyde + NADH + H+ (R05234, EC 1.1.1.1). Catalysed by alcohol dehydrogenase: E2566_02355; S-(hydroxymethyl)glutathione dehydrogenase / alcohol dehydrogenase: E2566_08970; acetaldehyde dehydrogenase / alcohol dehydrogenase: adhE; alcohol dehydrogenase, propanol-preferring: adhP.
* Chloroacetic acid <=> Glycolate. Chloroacetic acid + H2O <=> Glycolate + Hydrochloric acid (R05287, EC 3.8.1.2). Catalysed by 2-haloacid dehalogenase: E2566_18995.
* cis-2-Chloro-4-carboxymethylenebut-2-en-1,4-olide <=> 2-Chloromaleylacetate. cis-2-Chloro-4-carboxymethylenebut-2-en-1,4-olide + H2O <=> 2-Chloromaleylacetate (R05511, EC 3.1.1.45). Catalysed by carboxymethylenebutenolidase: E2566_20595.
* D-Galactarate <=> 5-Dehydro-4-deoxy-D-glucarate. D-Galactarate <=> 5-Dehydro-4-deoxy-D-glucarate + H2O (R05608, EC 4.2.1.42). Catalysed by galactarate dehydratase: garD (E2566_17110); L-talarate/galactarate dehydratase: E2566_05250.
* Reduced riboflavin <=> Riboflavin. Reduced riboflavin + NADP+ <=> Riboflavin + NADPH + H+ (R05707, EC 1.5.1.41). Catalysed by NAD(P)H-flavin reductase: E2566_01100.
* 1-(1-Alkenyl)-sn-glycero-3-phosphoethanolamine <=> O-1-Alk-1-enyl-2-acyl-sn-glycero-3-phosphoethanolamine. O-1-Alk-1-enyl-2-acyl-sn-glycero-3-phosphoethanolamine + H2O <=> 1-(1-Alkenyl)-sn-glycero-3-phosphoethanolamine + Carboxylate (R07379, EC 3.1.1.4). Catalysed by phospholipase A1/A2: pldA.
* (R)-Lipoate <=> Lipoyl-AMP. ATP + (R)-Lipoate <=> Diphosphate + Lipoyl-AMP (R07770, EC 6.3.1.20). Catalysed by lipoate---protein ligase: E2566_12810.
* 4-Fluoromuconolactone <=> 2-Maleylacetate. 4-Fluoromuconolactone + H2O <=> 2-Maleylacetate + Hydrofluoric acid (R08121, EC 3.1.1.45). Catalysed by carboxymethylenebutenolidase: E2566_20595.
* Reduced riboflavin <=> Riboflavin. Reduced riboflavin + NAD+ <=> Riboflavin + NADH + H+ (R09750, EC 1.5.1.41). Catalysed by NAD(P)H-flavin reductase: E2566_01100.
* 1D-chiro-Inositol <=> 1-Keto-D-chiro-inositol. 1D-chiro-Inositol + NAD+ <=> 1-Keto-D-chiro-inositol + NADH + H+ (R09951, EC 1.1.1.369). Catalysed by myo-inositol 2-dehydrogenase / D-chiro-inositol 1-dehydrogenase: iolG.
* Linamarin <=> Acetone cyanohydrin. Linamarin + H2O <=> Acetone cyanohydrin + beta-D-Glucose (R10040, EC 3.2.1.21). Catalysed by beta-glucosidase: bglX, E2566_20085.
* L-Allothreonine <=> L-2-Amino-3-oxobutanoic acid. L-Allothreonine + NADP+ <=> L-2-Amino-3-oxobutanoic acid + NADPH + H+ (R10851, EC 1.1.1.381). Catalysed by 3-hydroxy acid dehydrogenase / malonic semialdehyde reductase: ydfG.
* (S)-2-Aminobutanoate <=> 2-Oxobutanoate. (S)-2-Aminobutanoate + 2-Oxoglutarate <=> 2-Oxobutanoate + L-Glutamate (R10991, EC 2.6.1.42). Catalysed by branched-chain amino acid aminotransferase: E2566_00995, E2566_14125.
* (S)-2-Aminobutanoate <=> gamma-L-Glutamyl-L-2-aminobutyrate. ATP + L-Glutamate + (S)-2-Aminobutanoate <=> ADP + Orthophosphate + gamma-L-Glutamyl-L-2-aminobutyrate (R10993, EC 6.3.2.2). Catalysed by glutamate---cysteine ligase: E2566_16335.
* gamma-L-Glutamyl-L-2-aminobutyrate <=> Ophthalmate. ATP + gamma-L-Glutamyl-L-2-aminobutyrate + Glycine <=> ADP + Orthophosphate + Ophthalmate (R10994, EC 6.3.2.3). Catalysed by glutathione synthase: gshB.
* (R)-Lipoate <=> Enzyme N6-(lipoyl)lysine. ATP + (R)-Lipoate + [Lipoyl-carrier protein]-L-lysine <=> Protein N6-(lipoyl)lysine + AMP + Diphosphate (R11143, EC 6.3.1.20). Catalysed by lipoate---protein ligase: E2566_12810.
* Oxamate <=> Oxalate. Oxamate + H2O <=> Oxalate + Ammonia (R11617, EC 3.5.1.126). Catalysed by oxamate amidohydrolase: E2566_16665.
* H. pylori KDO2-lipid IVA <=> Stearoyl-KDO2-lipid IVA. Octadecanoyl-[acyl-carrier protein] + H. pylori KDO2-lipid IVA <=> Stearoyl-KDO2-lipid IVA + Acyl-carrier protein (R12193, EC 2.3.1.-). Catalysed by Kdo2-lipid IVA lauroyltransferase/acyltransferase: lpxL.
* Acyl-[acyl-carrier protein] <=> Acyl phosphate. Acyl-[acyl-carrier protein] + Orthophosphate <=> Acyl phosphate + Acyl-carrier protein (R12240, EC 2.3.1.274). Catalysed by phosphate acyltransferase: plsX (E2566_13015).
* (R)-Lipoate <=> Lipoylprotein. ATP + (R)-Lipoate + Glycine cleavage system H <=> Lipoylprotein + AMP + Diphosphate (R12433, EC 6.3.1.20). Catalysed by lipoate---protein ligase: E2566_12810.
* Dihydrolipoate <=> Dihydrolipoyl-AMP. ATP + Dihydrolipoate <=> Dihydrolipoyl-AMP + Diphosphate (R12434). Catalysed by lipoate---protein ligase: E2566_12810.
* Daidzin <=> Daidzein. Daidzin + H2O <=> Daidzein + beta-D-Glucose (R13051, EC 3.2.1.21). Catalysed by beta-glucosidase: bglX, E2566_20085.
* Acyl-[acyl-carrier protein] + Malonyl-[acyl-carrier protein] <=> 3-Oxoacyl-[acyl-carrier protein] + CO2 + Acyl-carrier protein (R02768, EC 2.3.1.179, 2.3.1.41). Catalysed by 3-oxoacyl-[acyl-carrier-protein] synthase I: fabB; 3-oxoacyl-[acyl-carrier-protein] synthase II: fabF.

Other genes on the map:
* cydX (E2566_06890): cytochrome bd-I oxidase subunit CydX [K00424; EC 7.1.1.7]
* cydX (E2566_14335): cytochrome bd-I oxidase subunit CydX [K00424; EC 7.1.1.7]
* atpB (E2566_21610): F0F1 ATP synthase subunit [K02108]
* atpF (E2566_21620): F0F1 ATP synthase subunit [K02109]
* atpE (E2566_21615): F0F1 ATP synthase subunit [K02110]
* atpA (E2566_21630): F0F1 ATP synthase subunit alpha [K02111; EC 7.1.2.2, 7.2.2.1]
* atpD (E2566_21640): F0F1 ATP synthase subunit beta [K02112; EC 7.1.2.2, 7.2.2.1]
* atpH (E2566_21625): F0F1 ATP synthase subunit delta [K02113]
* atpC (E2566_21645): F0F1 ATP synthase subunit epsilon [K02114]
* atpG (E2566_21635): F0F1 ATP synthase subunit gamma [K02115]
* E2566_05885: cytochrome o ubiquinol oxidase subunit III [K02299]
* E2566_05880: cytochrome o ubiquinol oxidase subunit IV [K02300]
* nagB (E2566_06705): glucosamine-6-phosphate deaminase [K02564; EC 3.5.99.6]
* E2566_19575: 2Fe-2S iron-sulfur cluster binding domain-containing protein [K02639]
* rfaC (E2566_20680): lipopolysaccharide heptosyltransferase RfaC [K02841; EC 2.4.99.23]
* rfaF (E2566_20675): ADP-heptose--LPS heptosyltransferase RfaF [K02843; EC 2.4.99.24]
* E2566_20695: glycosyltransferase family 1 protein [K02844; EC 2.4.1.-]
* E2566_20685: O-antigen ligase domain-containing protein [K02847; EC 2.4.99.26]
* rfaQ (E2566_20690): lipopolysaccharide core heptosyltransferase RfaQ [K02849; EC 2.4.99.25]
* waaO (E2566_20700): lipopolysaccharide 3-alpha-galactosyltransferase [K03275; EC 2.4.1.-]
* E2566_20705: lipopolysaccharide 1,2-glucosyltransferase [K03279; EC 2.4.1.58]
* E2566_18190: peptidoglycan glycosyltransferase FtsI [K03587; EC 3.4.16.4]
* mtgA (E2566_01800): monofunctional biosynthetic peptidoglycan transglycosylase [K03814; EC 2.4.99.28]
* E2566_12915: NAD(P)/FAD-dependent oxidoreductase [K03885; EC 1.6.5.9]
* mrcB (E2566_16050): bifunctional glycosyl transferase/transpeptidase [K05365; EC 2.4.99.28, 3.4.16.4]
* mrcA (E2566_19745): peptidoglycan glycosyltransferase/peptidoglycan DD-transpeptidase MrcA [K05366; EC 2.4.99.28, 3.4.16.4]
* mrdA (E2566_06565): peptidoglycan DD-transpeptidase MrdA [K05515; EC 3.4.16.4]
* E2566_06550: serine-type D-Ala-D-Ala carboxypeptidase [K07258; EC 3.4.16.4]
* E2566_09040: serine-type D-Ala-D-Ala carboxypeptidase [K07258; EC 3.4.16.4]
* dacB (E2566_03395): serine-type D-Ala-D-Ala carboxypeptidase [K07259; EC 3.4.16.4, 3.4.21.-]
* E2566_03515: SCP2 domain-containing protein [K24843]
* E2566_10375: fumarylacetoacetate hydrolase family protein [K29029; EC 5.3.2.2]
* E2566_20960: alpha-hydroxy-acid oxidizing protein [K29125; EC 1.1.5.15]

Modules complete in this genome:
* Valine/isoleucine biosynthesis, pyruvate => valine / 2-oxobutanoate => isoleucine (M00019)
* Serine biosynthesis, glycerate-3P => serine (M00020)
* Cysteine biosynthesis, serine => cysteine (M00021)
* Shikimate pathway, phosphoenolpyruvate + erythrose-4P => chorismate (M00022)
* Tryptophan biosynthesis, chorismate => tryptophan (M00023)
* Phenylalanine biosynthesis, chorismate => phenylpyruvate => phenylalanine (M00024)
* Tyrosine biosynthesis, chorismate => HPP => tyrosine (M00025)
* Riboflavin biosynthesis, plants and bacteria, GTP => riboflavin/FMN/FAD (M00125)
* Tetrahydrofolate biosynthesis, GTP => THF (M00126)
* Fumarate reductase, prokaryotes (M00150)
* C10-C20 isoprenoid biosynthesis, bacteria (M00364)
* Histidine biosynthesis, PRPP => histidine (M00026)
* Ornithine biosynthesis, glutamate => ornithine (M00028)
* Thiamine biosynthesis, prokaryotes, AIR (+ DXP/tyrosine) => TMP/TPP (M00127)
* De novo purine biosynthesis, PRPP + glutamine => IMP (M00048)
* Adenine ribonucleotide biosynthesis, IMP => ADP,ATP (M00049)
* Guanine ribonucleotide biosynthesis, IMP => GDP,GTP (M00050)
* De novo pyrimidine biosynthesis, glutamine (+ PRPP) => UMP (M00051)
* Pyrimidine ribonucleotide biosynthesis, UMP => UDP/UTP,CDP/CTP (M00052)
* Deoxyribonucleotide biosynthesis, ADP/GDP/CDP/UDP => dATP/dGTP/dCTP/dUTP (M00053)
* Methionine salvage pathway (M00034)
* beta-Oxidation, acyl-CoA synthesis (M00086)
* KDO2-lipid A biosynthesis, Raetz pathway, LpxL-LpxM type (M00060)
* Glucuronate degradation, glucuronate => pyruvate + glyceraldehyde-3P (M00061)
* CMP-KDO biosynthesis, ribulose-5P => CMP-KDO (M00063)
* ADP-LDmanHep biosynthesis, sedoheptulose-7P => ADP-LDmanHep (M00064)
* Cytochrome bd ubiquinol oxidase (M00153)
* NADH:quinone oxidoreductase, prokaryotes (M00144)
* Succinate dehydrogenase, prokaryotes (M00149)
* Citrate cycle, first carbon oxidation, oxaloacetate => 2-oxoglutarate (M00010)
* Citrate cycle, second carbon oxidation, 2-oxoglutarate => oxaloacetate (M00011)
* Glyoxylate cycle (M00012)
* Glycolysis, core module involving three-carbon compounds (M00002)
* Gluconeogenesis, oxaloacetate => fructose-6P (M00003)
* Pentose phosphate pathway (Pentose phosphate cycle) (M00004)
* PRPP biosynthesis, ribose-5P => PRPP (M00005)
* Pentose phosphate pathway, oxidative phase, glucose-6P => ribulose-5P (M00006)
* Glycolysis (Embden-Meyerhof pathway), glucose => pyruvate (M00001)
* NAD biosynthesis, aspartate => quinolinate => NAD (M00115)
* Menaquinone biosynthesis, chorismate (+ polyprenyl-PP) => menaquinol (M00116)
* Ubiquinone biosynthesis, prokaryotes, chorismate (+ polyprenyl-PP) => ubiquinol (M00117)
* Glutathione biosynthesis, glutamate => glutathione (M00118)
* Pantothenate biosynthesis, valine/L-aspartate => pantothenate (M00119)
* Pentose phosphate pathway, non-oxidative phase, fructose-6P => ribose-5P (M00007)
* Citrate cycle (TCA cycle, Krebs cycle) (M00009)
* Proline biosynthesis, glutamate => proline (M00015)
* Lysine biosynthesis, succinyl-DAP pathway, aspartate => lysine (M00016)
* Methionine biosynthesis, aspartate => homoserine => methionine (M00017)
* Threonine biosynthesis, aspartate => homoserine => threonine (M00018)
* Coenzyme A biosynthesis, pantothenate => CoA (M00120)
* Heme biosynthesis, plants and bacteria, glutamate => heme (M00121)
* Biotin biosynthesis, pimeloyl-ACP/CoA => biotin (M00123)
* Pyridoxal phosphate biosynthesis, erythrose-4P => pyridoxal-P (M00124)
* C5 isoprenoid biosynthesis, non-mevalonate pathway (M00096)
* Assimilatory sulfate reduction, sulfate => H2S (M00176)
* UDP-Glc biosynthesis, Glc => UDP-Glc (M00549)
* Betaine biosynthesis, choline => betaine (M00555)
* Glycine cleavage system (M00621)
* Galactose degradation, Leloir pathway, galactose => alpha-D-glucose-1P (M00632)
* Und-P-alpha-L-Ara4N biosynthesis, UDP-Glc => UDP-L-Ara4FN => Und-P-alpha-L-Ara4N (M00761)
* Cytochrome o ubiquinol oxidase (M00417)
* Assimilatory nitrate reduction, nitrate => ammonia (M00531)
* UDP-Gal biosynthesis, Gal => UDP-Gal (M00554)
* Dissimilatory nitrate reduction, nitrate => ammonia (M00530)
* Isoleucine biosynthesis, threonine => 2-oxobutanoate => isoleucine (M00570)
* Pimeloyl-ACP biosynthesis, BioC-BioH pathway, malonyl-ACP => pimeloyl-ACP (M00572)
* Galacturonate degradation, bacteria, galacturonate => pyruvate + glyceraldehyde-3P (M00631)
* F-type ATPase, prokaryotes and chloroplasts (M00157)
* Phosphate acetyltransferase-acetate kinase pathway, acetyl-CoA => acetate (M00579)
* Leucine biosynthesis, 2-oxoisovalerate => 2-oxoisocaproate (M00432)
* Fatty acid biosynthesis, initiation (M00082)
* Fatty acid biosynthesis, elongation (M00083)
* CAM (Crassulacean acid metabolism), dark (M00168)
* Pyruvate oxidation, pyruvate => acetyl-CoA (M00307)
* beta-Oxidation (M00087)
* Phosphatidylethanolamine (PE) biosynthesis, PA => PS => PE (M00093)
* Arginine biosynthesis, ornithine => arginine (M00844)
* Siroheme biosynthesis, glutamyl-tRNA => siroheme (M00846)
* Glycogen degradation, glycogen => glucose-6P (M00855)
* dTDP-L-Rha biosynthesis, Glc-1P => dTDP-L-Rha (M00793)
* Glycogen biosynthesis, glucose-1P => glycogen/starch (M00854)
* Lipoic acid biosynthesis, plants and bacteria, octanoyl-ACP => dihydrolipoyl-E2/H (M00881)
* Molybdenum cofactor biosynthesis, GTP => molybdenum cofactor (M00880)
* Pyrimidine deoxyribonucleotide biosynthesis, UDP => dTTP (M00938)
* Proline degradation, proline => glutamate (M00970)
* UDP-GlcNAc biosynthesis, prokaryotes, Fru-6P => UDP-GlcNAc (M00909)
* Thiamine salvage pathway, HMP/HET => TMP (M00899)
* Ubiquinone biosynthesis, O2-independent, prokaryotes, chorismate (+ polyprenyl-PP) => ubiquinol (M00989)
* UDP-MurNAc biosynthesis, Fru-6P => UDP-MurNAc (M00995)
* PreQ1 biosynthesis, GTP => 7-Aminomethyl-7-deazaguanine (M00988)
* UDP-ManNAcA biosynthesis, UDP-GlcNAc => UDP-ManNAcA (M01014)
* dTDP-D-Fuc4NAc biosynthesis, Glc-1P => dTDP-D-Fuc4NAc (M01025)
